Cardiolipin Biosynthesis CL(16:0/17:0cycw7/17:0cycw7/14:0) (SMP0669241)

Organism: Escherichia coli (strain SMS-3-5 / SECEC)
Category: Metabolite Pathway / Metabolic
Propagated by homology from SMP0641433

Summary:
Phospholipids are membrane components in E. coli. The major phospholipids of E. coli are phosphatidylethanolamine, phosphatidylglycerol, and cardiolipin. All phospholipids contain sn-glycerol-3-phosphate esterified with fatty acids at the sn-1 and sn-2 positions. The reaction starts from a glycerone phosphate (dihydroxyacetone phosphate) produced in glycolysis. The glycerone phosphate is transformed into an sn-glycerol 3-phosphate (glycerol 3 phosphate) by NADPH-driven glycerol-3-phosphate dehydrogenase. sn-Glycerol 3-phosphate is transformed to a 1-acyl-sn-glycerol 3-phosphate (lysophosphatidic acid). This can be achieved by an sn-glycerol-3-phosphate acyltransferase that interacts either with a long-chain acyl-CoA or with an acyl-[acp]. The 1-acyl-sn-glycerol 3-phosphate is transformed into a 1,2-diacyl-sn-glycerol 3-phosphate (phosphatidic acid) through a 1-acylglycerol-3-phosphate O-acyltransferase. This compound is then converted into a CPD-diacylglycerol through a CTP phosphatidate cytididyltransferase. CPD-diacylglycerol can be transformed either into an L-1-phosphatidylserine or an L-1-phosphatidylglycerol-phosphate through a phosphatidylserine synthase or a phosphatidylglycerophosphate synthase, respectively. The L-1-phosphatidylserine transforms into L-1-phosphatidylethanolamine through a phosphatidylserine decarboxylase. On the other hand, L-1-phosphatidylglycerol-phosphate gets transformed into an L-1-phosphatidyl-glycerol through a phosphatidylglycerophosphatase. These 2 products combine to produce a cardiolipin and an ethanolamine. The L-1 phosphatidyl-glycerol can also interact with cardiolipin synthase resulting in a glycerol and a cardiolipin.

References:
PMID 18708504